Valine, leucine and isoleucine degradation - Synechococcus sp. CBW1002
KEGG pathway synz00280
Organism: Synechococcus sp. CBW1002 (Prokaryotes > Bacteria > Cyanobacteriota > Synechococcus)
Projected from a reference pathway through KEGG orthologs, so not all of it need apply to this organism.
Only part of this genome's gene assignments is listed here.
Class: Metabolism > Amino acid metabolism

## Reactions
* Enzyme N6-(dihydrolipoyl)lysine => Enzyme N6-(lipoyl)lysine. Enzyme N6-(dihydrolipoyl)lysine + NAD+ <=> Enzyme N6-(lipoyl)lysine + NADH + H+ (R07618, EC 1.8.1.4). Catalysed by dihydrolipoyl dehydrogenase: lpdA (H8F24_10115).
